gamma-resorcylate degradation I in Isoalcanivorax pacificus
Subsystem of Alcanivorax-pacificus (paromita98/RECONSTRUCTION-OF-GENOME-SCALE-METABOLIC-MODEL), a genome-scale metabolic model of Isoalcanivorax pacificus. It holds 3 reactions.

1. 3-oxoadipate:NAD+ oxidoreductase, EC 1.3.1.32
   H+ + NADH + Maleylacetate => NAD + 3-Oxoadipate  (cytosol)

2. 3-oxoadipate:NADP+ oxidoreductase, EC 1.3.1.32
   H+ + NADPH + Maleylacetate => NADP + 3-Oxoadipate  (cytosol)

3. maleylacetate reductase, EC 1.3.1.32
   H+ + NADH + 5-Methylmaleylacetate => NAD + 2-Methyl-3-oxoadipate  (cytosol)